Glutamate metabolism in Helicobacter pylori Hp P 3
Subsystem of AGORA2 Helicobacter pylori Hp P 3, a genome-scale metabolic model of Helicobacter pylori Hp P 3, version 2.01. It holds 7 reactions and 8 genes.
Reactions are grouped by the subsystem they have in other AGORA2 strains.

1. glutamate racemase (GLUR), EC 5.1.1.3
   D-Glutamate <=> L-glutamate  (cytoplasm)
   Genes: 992074.3.711.peg

2. ATP:L-glutamate 1-phosphotransferase (G1PT)
   ATP + L-glutamate + proton <=> ADP + L-Glutamyl 1-phosphate  (cytoplasm)
   Genes: WP_000879978.1 or AYS23_RS07090

3. Glutamine Synthetase (GLNS), EC 6.3.1.2
   ATP + L-glutamate + Ammonium => ADP + L-glutamine + proton + hydrogenphosphate  (cytoplasm)
   Genes: 992074.3.674_18.peg

4. Glutamate Decarboxylase (GLUDC), EC 4.1.1.15
   L-glutamate + proton => 4-Aminobutanoate + Carbon dioxide  (cytoplasm)
   Genes: WP_001158565.1 or AYS23_RS03140

5. glutamate dehydrogenase (NADP) (GLUDy), EC 1.4.1.4
   L-glutamate + Water + Nicotinamide adenine dinucleotide phosphate <=> 2-Oxoglutarate + proton + Nicotinamide adenine dinucleotide phosphate - reduced + Ammonium  (cytoplasm)
   Genes: 992074.3.602_8.peg

6. 1-pyrroline-5-carboxylate dehydrogenase (P5CD), EC 1.5.1.12
   1-Pyrroline-5-carboxylate + 2 Water + Nicotinamide adenine dinucleotide => L-glutamate + proton + Nicotinamide adenine dinucleotide - reduced  (cytoplasm)
   Genes: AYS23_RS00670

7. 1-pyrroline-5-carboxylate dehydrogenase (PUTA3), EC 1.5.1.12
   L-Glutamate 5-semialdehyde + Water + Nicotinamide adenine dinucleotide => L-glutamate + 2 proton + Nicotinamide adenine dinucleotide - reduced  (cytoplasm)
   Genes: AYS23_RS00670

Genes: WP_000879978.1, AYS23_RS07090, 992074.3.674_18.peg, WP_001158565.1, AYS23_RS03140, 992074.3.602_8.peg, 992074.3.711.peg, AYS23_RS00670